Cardiolipin Biosynthesis CL(18:3(9Z,12Z,15Z)/20:1(13Z)/22:0/22:1(13Z)) (SMP0082157, PW083173)

Organism: Arabidopsis thaliana
Category: Metabolite Pathway / Metabolic

Description
Cardiolipin (CL) is an important component of the inner mitochondrial membrane, and it is essential for the optimal function of numerous enzymes that are involved in mitochondrial energy metabolism (Wikipedia). Cardiolipin biosynthesis occurs mainly in the mitochondria. All membrane-localized enzymes are coloured dark green in the image. First, dihydroxyacetone phosphate (or glycerone phosphate) from glycolysis is used by the chloroplastic enzyme glycerol-3-phosphate dehydrogenase [NAD(+)] to synthesize sn-glycerol 3-phosphate. Second, the mitochondrial enzyme glycerol-3-phosphate acyltransferase esterifies an acyl-group to the sn-1 position of sn-glycerol 3-phosphate to form 1-acyl-sn-glycerol 3-phosphate (lysophosphatidic acid or LPA). Third, the enzyme 1-acyl-sn-glycerol-3-phosphate acyltransferase converts LPA into phosphatidic acid (PA or 1,2-diacyl-sn-glycerol 3-phosphate) by esterifying an acyl-group to the sn-2 position of the glycerol backbone. PA is then transferred to the inner mitochondrial membrane to continue cardiolipin synthesis. Fourth, magnesium-dependent phosphatidate cytidylyltransferase catalyzes the conversion of PA into CDP-diacylglycerol. Fifth, CDP-diacylglycerol--glycerol-3-phosphate 3-phosphatidyltransferase synthesizes phosphatidylglycerophosphate (PGP). Sixth, phosphatidylglycerophosphatase and protein-tyrosine phosphatase dephosphorylates PGP to form phosphatidylglycerol (PG). Last, cardiolipin synthase catalyzes the synthesis of cardiolipin by transferring a phosphatidyl group from a second CDP-diacylglycerol to PG. It requires a divalent metal cation cofactor.

Reactions
1. NADH + Dihydroxyacetone phosphate + Hydrogen Ion => NAD + Glycerol 3-phosphate; catalyst: Glycerol-3-phosphate dehydrogenase [NAD(+)], chloroplastic (DHAPRD)
2. alpha-Linolenoyl-CoA + Glycerol 3-phosphate => Coenzyme A + LPA(18:3(9Z,12Z,15Z)/0:0); catalyst: glycerol-3-phosphate acyltransferase 1 (GPAT1)
3. Paullinoyl-CoA + LPA(18:3(9Z,12Z,15Z)/0:0) => Coenzyme A + PA(18:3(9Z,12Z,15Z)/20:1(13Z)); catalyst: 1-acyl-sn-glycerol-3-phosphate acyltransferase 3 (LPAT3)
4. Transport: PA(18:3(9Z,12Z,15Z)/20:1(13Z)) [Mitochondrial Outer Membrane] => PA(18:3(9Z,12Z,15Z)/20:1(13Z)) [Mitochondrial Inner Membrane]
5. Cytidine triphosphate + PA(18:3(9Z,12Z,15Z)/20:1(13Z)) => CDP-DG(18:3(9Z,12Z,15Z)/20:1(13Z)) + Pyrophosphate; catalyst: Phosphatidate cytidylyltransferase 1 (CDS1); EC 2.7.7.41
6. CDP-DG(18:3(9Z,12Z,15Z)/20:1(13Z)) + Glycerol 3-phosphate => Cytidine monophosphate + PGP(18:3(9Z,12Z,15Z)/20:1(13Z)); catalyst: CDP-diacylglycerol--glycerol-3-phosphate 3-phosphatidyltransferase 1, chloroplastic (PGP1); EC 2.7.8.5
7. PGP(18:3(9Z,12Z,15Z)/20:1(13Z)) + Water => PG(18:3(9Z,12Z,15Z)/20:1(13Z)) + Phosphate; catalyst: Putative dual specificity protein phosphatase DSP8 (AT2G35680)
8. PG(18:3(9Z,12Z,15Z)/20:1(13Z)) + CDP-DG(22:0/22:1(13Z)) => Cytidine monophosphate + CL(18:3(9Z,12Z,15Z)/20:1(13Z)/22:0/22:1(13Z)); catalyst: Cardiolipin synthase (CMP-forming), mitochondrial (CLS)

Linked pathways
Glycolysis via Dihydroxyacetone phosphate

Proteins
Cardiolipin synthase (CMP-forming), mitochondrial (CLS, Q93YW7); Phosphatidate cytidylyltransferase 1 (CDS1, O04928); 1-acyl-sn-glycerol-3-phosphate acyltransferase 3 (LPAT3, Q9SYC8); Putative dual specificity protein phosphatase DSP8 (AT2G35680, Q9ZQP1); glycerol-3-phosphate acyltransferase 1 (GPAT1, Q9SHJ5); CDP-diacylglycerol--glycerol-3-phosphate 3-phosphatidyltransferase 1, chloroplastic (PGP1, O80952); Glycerol-3-phosphate dehydrogenase [NAD(+)] 1, chloroplastic (DHAPRD, Q9SCX9)

Metabolites
CDP-DG(18:3(9Z,12Z,15Z)/20:1(13Z)); CDP-DG(22:0/22:1(13Z)); CL(18:3(9Z,12Z,15Z)/20:1(13Z)/22:0/22:1(13Z)); Coenzyme A; Cytidine monophosphate; Cytidine triphosphate; Dihydroxyacetone phosphate; Glycerol 3-phosphate; Hydrogen Ion; LPA(18:3(9Z,12Z,15Z)/0:0); NAD; NADH; PA(18:3(9Z,12Z,15Z)/20:1(13Z)); PG(18:3(9Z,12Z,15Z)/20:1(13Z)); PGP(18:3(9Z,12Z,15Z)/20:1(13Z)); Paullinoyl-CoA; Phosphate; Pyrophosphate; Water; alpha-Linolenoyl-CoA

References
PMID 22409430, PMID 22303259, PMID 9628582, PMID 27862469, PMID 14593172, PMID 12897259, PMID 11130712, PMID 14993207, PMID 9085581, PMID 12068104, PMID 10617197